One subsystem of Path2Models BMID000000141338, a genome-scale metabolic model of Croceibacter atlanticus (strain ATCC BAA-628 / HTCC2559 / KCTC 12090): 3 reactions and 5 genes.
The model assigns no subsystems; reactions are grouped by the KEGG pathway of their KEGG reaction, so a group may be only a fragment of its pathway. Arrows are two-way because the pipeline did not curate directions.

reaction | equation | compartment | EC | gene rule | PMID
2,5-dioxopentanoate:NADP+ 5-oxidoreductase | H2O + NADP(+) + 2,5-dioxopentanoate <=> 2 H(+) + 2-oxoglutarate + NADPH | intracellular | 1.2.1.-, 1.2.1.26, 1.2.1.3 | amaB [CA2559_02440] or CA2559_RS08840 [CA2559_08936] | -
UDP-glucose:NAD+ 6-oxidoreductase | H2O + UDP-D-glucose(2-) + 2 NAD(+) <=> 3 H(+) + 2 NADH(2-) + UDP-alpha-D-glucuronate(3-) | intracellular | 1.1.1.22 | CA2559_RS12995 [CA2559_13173] or MetaCyc_GHTE_2633_MONOMER or MetaCyc_GHTE_2651_MONOMER | -
D-Glucuronolactone:NAD+ oxidoreductase | 3 H(+) + NADH(2-) + D-glucarate <=> D-glucurono-6,3-lactone + 2 H2O + NAD(+) | intracellular | 1.2.1.3 | amaB [CA2559_02440] or CA2559_RS08840 [CA2559_08936] | -

Genes: CA2559_RS12995, MetaCyc_GHTE_2633_MONOMER, MetaCyc_GHTE_2651_MONOMER, amaB, CA2559_RS08840

Subsystem: Ascorbate and aldarate metabolism